Exchange and demand reactions in Carnobacterium maltaromaticum
Subsystem of Carnobacterium_maltaromaticum_S42_bc37__testmultiplegenomes.RAST.fbamodel (TheMEMOLab/SalmonMicrobialGenomeAtlas_SMGA), a genome-scale metabolic model of Carnobacterium maltaromaticum. It holds 109 reactions.

Boundary reactions, extracellular_0, both ways: Urea; H+; L-methionine R-oxide; Pb; Salicin; Cd2+; GLUM; D-Fructose; Glycerol-3-phosphate; L-Glutamate; Na+; Cu2+; L-Leucine; D-Mannitol; GLCN; NH3; L-Arginine; Ornithine; Maltose; K+; Glycerol; Phosphate; L-Methionine; Citrate; Choline sulfate; Zn2+; Choline; D-Glucose; Sucrose; Dulcose; GABA; Spermidine; Ferrichrome; D-Methionine; N-Acetyl-D-glucosamine; Butyro-betaine; Gly-Cys; Ursin; Putrescine; XAN; Allantoin; Riboflavin; Sorbitol; Mg; D-Mannose; Fe2+; BET; Formate; fe3; Mn2+; Co2+; ARSENOBETAINE; L-Methionine S-oxide; Hg2+; Aminoethanol; TRHL; D-Ribose; HYXN; crotonobetaine; Sulfate; L-Isoleucine; BIOT; L-Ascorbate; O2; Uracil; L-Glutamine; L-Valine; Methanol; L-Malate; CELB; N-Acetylmuramate; Oxalate; Enterobactin; Fe-enterochlin; CO2; Methane; H2; H2O; L-Threonine; PAN; L-Serine; L-Alanine; Heme; L-Histidine; L-Lysine; Niacin; L-Tryptophan; L-Tyrosine; Glycine; S-Adenosyl-L-methionine; L-Cysteine; L-Aspartate; Cbl; Thiamin; L-Phenylalanine; Folate; Pyridoxal; L-Asparagine; L-Proline; Ethanol; Myristic acid; S-Ribosylhomocysteine; 5-Aminolevulinate; 1,2-Diacyl-sn-glycerol dioctadecanoyl; Ca2+; Cl-; D-Arabinose.

Boundary reactions, cytosol_0, both ways: 4-5-dihydroxy-2-3-pentanedione; Biomass.